One subsystem of Lactobacillus plantarum strain DSM 2601 (Tjmoutinho/Lactobacillus), a genome-scale metabolic model of Lactiplantibacillus plantarum: 7 reactions and 6 genes.
The model file names no subsystems; reactions are grouped by the subsystem or pathway that their identifiers have in BiGG, VMH, KEGG or MetaCyc, so a group may be only a fragment of its pathway.

1. rxn04723, EC 1.2.1.-
   H2O + NAD + 3-Methylsalicylaldehyde <=> NADH + 2 H+ + 3-Methylsalicylate  (cytosol)
   Genes: 1590_._345_._peg_._1304

2. (2-naphthyl)methanol:NAD+ oxidoreductase, EC 1.1.1.1
   NAD + (2-Naphthyl)methanol <=> NADH + H+ + 2-Naphthaldehyde  (cytosol)
   Genes: 1590_._345_._peg_._1940 or 1590_._345_._peg_._195 or 1590_._345_._peg_._2099 or 1590_._345_._peg_._2468 or 1590_._345_._peg_._2900

3. rxn04737, EC 1.2.1.-
   H2O + NAD + 2-Naphthaldehyde <=> NADH + 2 H+ + 2-Naphthoic acid  (cytosol)
   Genes: 1590_._345_._peg_._1304

4. salicylaldehyde:NAD+ oxidoreductase, EC 1.2.1.-, 1.2.1.65
   H2O + NAD + Salicylaldehyde <=> NADH + 2 H+ + SALC  (cytosol)
   Genes: 1590_._345_._peg_._1304

5. 1-hydroxymethylnaphthalene:NAD+ oxidoreductase, EC 1.1.1.1
   NAD + 1-Naphthalenemethanol <=> NADH + H+ + 1-Naphthaldehyde  (cytosol)
   Genes: 1590_._345_._peg_._1940 or 1590_._345_._peg_._195 or 1590_._345_._peg_._2099 or 1590_._345_._peg_._2468 or 1590_._345_._peg_._2900

6. rxn04727, EC 1.2.1.-
   H2O + NAD + 1-Naphthaldehyde <=> NADH + 2 H+ + 1-Naphthoic acid  (cytosol)
   Genes: 1590_._345_._peg_._1304

7. rxn04744, EC 1.2.1.-
   H2O + NAD + 4-Hydroxymethylsalicylaldehyde <=> NADH + 2 H+ + 4-Hydroxymethylsalicylate  (cytosol)
   Genes: 1590_._345_._peg_._1304

Subsystem: Naphthalene degradation